Pyrimidine metabolism in Gardnerella vaginalis JCP8151A
Subsystem of 1261067.4 (emmamglass/Gardnerella_Pangenome), a genome-scale metabolic model of Gardnerella vaginalis JCP8151A. It holds 38 reactions and 54 genes.
The model file names no subsystems; reactions are grouped by the subsystem or pathway that their identifiers have in BiGG, VMH, KEGG or MetaCyc, so a group may be only a fragment of its pathway.
The model names genes by KEGG entries, such as bih:BIP78_1623. These are probably homologs, not this organism's own genes.

1. 5'-Nucleotidase (Dcmp) (rxn29952_c), EC 3.1.3.-, 3.1.3.5
   dCMP + H2O -> Deoxycytidine + Phosphate  (cytosol)
   Genes: bih:BIP78_1623

2. Cytidine-5'-Monophosphate Phosphohydrolase (rxn32982_c), EC 3.1.3.5, 3.1.3.91
   CMP + H2O -> Cytidine + Phosphate  (cytosol)
   Genes: bih:BIP78_1623

3. Deoxycytidine Triphosphate:Dna Deoxynucleotidyltransferase (Dna-Directed) (rxn05818_c), EC 2.7.7.7
   PPi -> dCTP  (cytosol)
   Genes: sphd:HY78_02190 or ctrd:SOTOND1_00570 or acg:AWM71_02820 or gvh:HMPREF9231_0002 or gvg:HMPREF0421_20519 or gvg:HMPREF0421_21184 or lsj:LSJ_0813c or gvh:HMPREF9231_1326 or hho:HydHO_0530 or gvg:HMPREF0421_20270 or sti:Sthe_0940 or gvh:HMPREF9231_0991 or gvh:HMPREF9231_0826 or stek:AXG53_12625

4. Dctp Deaminase (rxn32567_c), EC 3.5.4.13
   H2O + H+ + dCTP <-> dUTP + NH3  (cytosol)
   Genes: gvh:HMPREF9231_0072

5. Dutp Pyrophosphatase (rxn32257_c), EC 3.6.1.19, 3.6.1.23
   H2O + dUTP -> PPi + 2 H+ + dUMP  (cytosol)
   Genes: gvh:HMPREF9231_1158 or gvg:HMPREF0421_20624 or cst:CLOST_0588

6. 5'-Nucleotidase (Dump) (rxn29956_c), EC 3.1.3.5
   dUMP + H2O -> Deoxyuridine + Phosphate  (cytosol)
   Genes: bih:BIP78_1623

7. deoxyuridine:orthophosphate 2-deoxy-D-ribosyltransferase (rxn01799_c), EC 2.4.2.1, 2.4.2.23, 2.4.2.3
   Phosphate + Deoxyuridine <-> Uracil + deoxyribose-1-phosphate  (cytosol)
   Genes: psyt:DSAG12_03462

8. Uridine:Phosphate Alpha-D-Ribosyltransferase (rxn01366_c), EC 2.4.2.2, 2.4.2.3
   Phosphate + Uridine <-> Uracil + Ribose 1-phosphate  (cytosol)
   Genes: psyt:DSAG12_03462

9. UMP diphosphorylase (rxn29942_c), EC 2.4.2.9
   Uracil + PRPP -> PPi + H+ + UMP  (cytosol)
   Genes: gvg:HMPREF0421_20089

10. Rxnqt-4150 (rxn31059_c), EC 3.1.3.5
   UMP + H2O -> Uridine + Phosphate  (cytosol)
   Genes: bih:BIP78_1623

11. Ump Kinase (rxn32095_c), EC 2.7.4.14, 2.7.4.22, 2.7.4.4
   ATP + H+ + UMP <-> ADP + UDP  (cytosol)
   Genes: ske:Sked_19860 or gvg:HMPREF0421_20809

12. ATP:dUMP phosphotransferase (rxn30447_c), EC 2.7.4.4, 2.7.4.9
   ATP + H+ + dUMP <-> ADP + dUDP  (cytosol)
   Genes: gvg:HMPREF0421_20269

13. 2'-Deoxyuridine 5'-diphosphate:oxidized-thioredoxin (rxn30431_c), EC 1.17.4.1
   UDP + trdrd <-> dUDP + H2O + trdox  (cytosol)
   Genes: gva:HMPREF0424_0176 or jpo:G7058_09485 or gvh:HMPREF9231_0189 or mev:Metev_0772

14. Thioredoxin Reductase (Nadph) (rxn32758_c), EC 1.6.4.5, 1.8.1.9
   trdox + NADPH + H+ <-> trdrd + NADP  (cytosol)
   Genes: cmr:Cycma_1744 or tsm:ASU32_13775 or gvg:HMPREF0421_20118 or psyh:D0S48_18060

15. 2'-Deoxycytidine diphosphate:oxidized-thioredoxin 2'-oxidoreductase (rxn30430_c), EC 1.17.4.1
   CDP + trdrd <-> dCDP + H2O + trdox  (cytosol)
   Genes: gva:HMPREF0424_0176 or jpo:G7058_09485 or gvh:HMPREF9231_0189 or mev:Metev_0772

16. Cytidylate Kinase (rxn28376_c), EC 2.7.4.14, 2.7.4.25
   ATP + H+ + dCMP <-> ADP + dCDP  (cytosol)
   Genes: ske:Sked_19860

17. 5,10-Methylenetetrahydrofolate:dUMP C-methyltransferase (rxn32556_c), EC 2.1.1.45
   5-10-Methylenetetrahydrofolate + dUMP -> Dihydrofolate + dTMP  (cytosol)
   Genes: gvg:HMPREF0421_20547

18. 5'-nucleotidase (dTMP) (rxn29955_c), EC 3.1.3.35, 3.1.3.5
   dTMP + H2O -> Thymidine + Phosphate  (cytosol)
   Genes: bih:BIP78_1623

19. Thymidylate Kinase (rxn33672_c), EC 2.7.4.12, 2.7.4.13, 2.7.4.9
   ATP + H+ + dTMP <-> dTDP + ADP  (cytosol)
   Genes: gvg:HMPREF0421_20269

20. Deoxythymidine Triphosphate:Dna Deoxynucleotidyltransferase (Dna-Directed) (rxn05819_c), EC 2.7.7.7
   PPi -> TTP  (cytosol)
   Genes: sphd:HY78_02190 or ctrd:SOTOND1_00570 or acg:AWM71_02820 or gvh:HMPREF9231_0002 or gvg:HMPREF0421_20519 or gvg:HMPREF0421_21184 or lsj:LSJ_0813c or gvh:HMPREF9231_1326 or hho:HydHO_0530 or gvg:HMPREF0421_20270 or sti:Sthe_0940 or gvh:HMPREF9231_0991 or gvh:HMPREF9231_0826 or stek:AXG53_12625

21. Cytidylate Kinase (rxn27766_c), EC 2.7.4.14, 2.7.4.25
   ATP + CMP + H+ <-> ADP + CDP  (cytosol)
   Genes: ske:Sked_19860

22. UTP:RNA uridylyltransferase (rxn05848_c), EC 2.7.7.48, 2.7.7.52, 2.7.7.6
   PPi -> UTP  (cytosol)
   Genes: gvg:HMPREF0421_21208 or gvg:HMPREF0421_21209 or gvg:HMPREF0421_21258 or gvh:HMPREF9231_0803

23. CTP aminohydrolase (rxn00407_c), EC 3.5.4.13
   H2O + CTP + H+ <-> NH3 + UTP  (cytosol)
   Genes: gvh:HMPREF9231_0072

24. CTP synthase (rxn33242_c), EC 6.3.4.2
   H2O + ATP + L-Glutamine + UTP -> ADP + Phosphate + L-Glutamate + CTP + 2 H+  (cytosol)
   Genes: gvg:HMPREF0421_21084

25. Utp:Ammonia Ligase (Adp-Forming) (rxn32058_c), EC 6.3.4.2
   ATP + NH3 + UTP -> ADP + Phosphate + CTP + 2 H+  (cytosol)
   Genes: gvg:HMPREF0421_21084

26. Ctp:Rna Cytidylyltransferase (Dna-Directed) (rxn05847_c), EC 2.7.7.48, 2.7.7.6
   PPi -> CTP  (cytosol)
   Genes: gvg:HMPREF0421_21208 or gvg:HMPREF0421_21209 or gvg:HMPREF0421_21258 or gvh:HMPREF9231_0803

27. CARBPSYN-RXN (rxn38060_c), EC 6.3.5.5
   H2CO3 + H2O + 2 ATP + L-Glutamine -> Carbamoylphosphate + 2 ADP + Phosphate + L-Glutamate + 2 H+  (cytosol)
   Genes: gvg:HMPREF0421_20757 or haxi:HAALTHF_04080n or gvg:HMPREF0421_20758

28. ASPCARBTRANS-RXN (rxn35448_c), EC 2.1.3.2
   L-Aspartate + Carbamoylphosphate -> Phosphate + H+ + N-Carbamoyl-L-aspartate  (cytosol)
   Genes: gvg:HMPREF0421_20748

29. Dihydroorotase (rxn35449_c), EC 3.5.2.3
   N-Carbamoyl-L-aspartate + H+ <-> H2O + S-Dihydroorotate  (cytosol)
   Genes: gvg:HMPREF0421_20749

30. (S)-Dihydroorotate:Nad+ Oxidoreductase (rxn01361_c), EC 1.3.1.14, 1.3.3.2
   S-Dihydroorotate + NAD <-> Orotate + NADH + H+  (cytosol)
   Genes: tsu:Tresu_2513 or gvg:HMPREF0421_20752

31. (S)-dihydroorotate:quinone oxidoreductase (rxn31423_c), EC 1.3.5.2
   Chinone + S-Dihydroorotate <-> Quinol + Orotate  (cytosol)
   Genes: gvh:HMPREF9231_1161

32. OPRT (rxn38243_c), EC 2.4.2.10
   Orotidylic acid + PPi + H+ <-> PRPP + Orotate  (cytosol)
   Genes: gva:HMPREF0424_0921 or bla:BLA_0674

33. P1,P4-Bis(5'-Uridyl)-Tetraphosphate Uridylohydrolase (rxn00714_c), EC 3.6.1.17
   UppppU + H2O -> UTP + H+ + UMP  (cytosol)
   Genes: pas:Pars_2202

34. Polyribonucleotide:Phosphate Uridylyltransferase (rxn05843_c), EC 2.7.7.8
   Phosphate -> UDP  (cytosol)
   Genes: gva:HMPREF0424_0213

35. Polyribonucleotide:Phosphate Cytidylyltransferase (rxn05845_c), EC 2.7.7.8
   Phosphate -> CDP  (cytosol)
   Genes: gva:HMPREF0424_0213

36. ODCase (rxn38244_c), EC 4.1.1.23
   H+ + Orotidylic acid -> CO2 + UMP  (cytosol)
   Genes: gvh:HMPREF9231_0805 or gvg:HMPREF0421_20750

37. ATP:pseudouridine 5'-phosphotransferase (rxn02375_c), EC 2.7.1.83
   Pseudouridine + ATP <-> Pseudouridine 5'-phosphate + ADP + H+  (cytosol)
   Genes: gvg:HMPREF0421_21148

38. Cytidine-5'-Monophosphate Phosphoribohydrolase (rxn15049_c), EC 3.2.2.10
   H2O + CMP <-> Cytosine + alpha-D-Ribose 5-phosphate  (cytosol)
   Genes: prag:EKN56_03970

Genes: bih:BIP78_1623, sphd:HY78_02190, ctrd:SOTOND1_00570, acg:AWM71_02820, gvh:HMPREF9231_0002, gvg:HMPREF0421_20519, gvg:HMPREF0421_21184, lsj:LSJ_0813c, gvh:HMPREF9231_1326, hho:HydHO_0530, gvg:HMPREF0421_20270, sti:Sthe_0940, gvh:HMPREF9231_0991, gvh:HMPREF9231_0826, stek:AXG53_12625, cmr:Cycma_1744, tsm:ASU32_13775, gvg:HMPREF0421_20118, psyh:D0S48_18060, gva:HMPREF0424_0176, jpo:G7058_09485, gvh:HMPREF9231_0189, mev:Metev_0772, ske:Sked_19860, gvg:HMPREF0421_20809, psyt:DSAG12_03462, gvg:HMPREF0421_21208, gvg:HMPREF0421_21209, gvg:HMPREF0421_21258, gvh:HMPREF9231_0803, tsu:Tresu_2513, gvg:HMPREF0421_20752, gvg:HMPREF0421_20757, haxi:HAALTHF_04080n, gvg:HMPREF0421_20758, gvh:HMPREF9231_1161, gva:HMPREF0424_0921, bla:BLA_0674, gvh:HMPREF9231_0072, gvg:HMPREF0421_20089, pas:Pars_2202, gvg:HMPREF0421_20269, gva:HMPREF0424_0213, gvg:HMPREF0421_20749, gvg:HMPREF0421_20547, gvh:HMPREF9231_0805, gvg:HMPREF0421_20750, gvg:HMPREF0421_21148, prag:EKN56_03970, gvh:HMPREF9231_1158, gvg:HMPREF0421_20624, cst:CLOST_0588, gvg:HMPREF0421_21084, gvg:HMPREF0421_20748